Pyruvate metabolism in an organism or community that the file does not name
Subsystem of gimme_rna_output (diCenzo-GC/Tn-Core), a genome-scale metabolic model of an organism or community that the file does not name. It holds 10 reactions and 16 genes.
The model file names no subsystems; reactions are grouped by the subsystem or pathway that their identifiers have in BiGG, VMH, KEGG or MetaCyc, so a group may be only a fragment of its pathway.

- (R)-S-Lactoylglutathione ⇌ GSH + 2-Oxopropanal in the cytosol. S Lactoylglutathione methylglyoxal lyase isomerizing (EC 4.4.1.5), encoded by smc00290. PROTEIN_ASSOCIATION:gloA;KEGG_RID:R02530;PROTEIN_CLASS:4.4.1.5
- H2O + NAD + L-Lactaldehyde → 2 H+ + NADH + L-Lactate in the cytosol. (S)-lactaldehyde:NAD+ oxidoreductase (EC 1.2.1.-, 1.2.1.21, 1.2.1.22), encoded by (smc04385 or smb20891) or (smc02322 and smc02322). PROTEIN_ASSOCIATION:((smc04385 or smb20891) or (smc02322 and smc02322));KEGG_RID:R01446;PROTEIN_CLASS:1.2.1.21 Closed in the default model.
- L-Lactate + 2 Cytochrome c3+ → 2 H+ + Pyruvate + 2 Cytochrome c2+ in the cytosol. (S)-Lactate:ferricytochrome-c 2-oxidoreductase (EC 1.1.2.3), encoded by smc01740 or smc01712 or smb20850. PROTEIN_ASSOCIATION:(lldD1 or lldD2 or lldD3);KEGG_RID:R00196;PROTEIN_CLASS:1.1.2.3 Closed in the default model.
- H+ + ATP + Phosphate + Pyruvate → PPi + Phosphoenolpyruvate + AMP in the cytosol. ATP:pyruvate,orthophosphate phosphotransferase (EC 2.7.9.1), encoded by smc00025. PROTEIN_ASSOCIATION:ppdK;KEGG_RID:R00206;PROTEIN_CLASS:2.7.9.1 Closed in the default model.
- Acetyl-CoA + H2O + Glyoxalate → H+ + CoA + L-Malate in the cytosol. L-Malate glyoxylate-lyase (CoA-acetylating) (EC 2.3.3.9, 4.1.3.2), encoded by smc02581. PROTEIN_ASSOCIATION:glcB;KEGG_RID:R00472;PROTEIN_CLASS:2.3.3.9 Closed in the default model.
- NADP + L-Malate → CO2 + NADPH + Pyruvate in the cytosol. (S)-Malate:NADP+ oxidoreductase(oxaloacetate-decarboxylating) (EC 1.1.1.40), encoded by smc01126. PROTEIN_ASSOCIATION:tme;KEGG_RID:R00216;PROTEIN_CLASS:4.1.1.3 Closed in the default model.
- NAD + L-Malate → CO2 + NADH + Pyruvate in the cytosol. (S)-Malate:NADP+ oxidoreductase(oxaloacetate-decarboxylating) (EC 1.1.1.38, 1.1.1.39), encoded by smc00169. PROTEIN_ASSOCIATION:dme;KEGG_RID:R00214;PROTEIN_CLASS:4.1.1.3 Closed in the default model.
- H2O + (R)-S-Lactoylglutathione → H+ + GSH + D-Lactate in the cytosol. S-(2-Hydroxyacyl)glutathione hydrolase (EC 3.1.2.6), encoded by smc00708 or smb20991 or smb20992. PROTEIN_ASSOCIATION:(gloB or smb20991 or smb20992);KEGG_RID:R01736;PROTEIN_CLASS:3.1.2.6 Closed in the default model.
- D-Lactate + Cytochrome c3+ → H+ + Pyruvate + Cytochrome c2+ in the cytosol. (R)-Lactate:ferricytochrome-c 2-oxidoreductase (EC 1.1.2.4), encoded by smc01455. PROTEIN_ASSOCIATION:dld;PROTEIN_CLASS:1.1.2.4 Closed in the default model.
- Acetylphosphate + H2O → 2 H+ + Acetate + Phosphate in the cytosol. Acetyl phosphate phosphohydrolase (EC 3.6.1.7), encoded by smb20590. PROTEIN_ASSOCIATION:smb20590;KEGG_RID:R00317;PROTEIN_CLASS:3.6.1.7 Closed in the default model.

Genes: smc00290, smc04385, smb20891, smc02322, smc02581, smc00708, smb20991, smb20992, smc01126, smb20590, smc01740, smc01712, smb20850, smc00169, smc00025, smc01455